Glycine, serine and threonine metabolism in an organism or community that the file does not name
Subsystem of bin24.mdl (vicru93/Community-scale-metabolic-modelling-in-AD), a genome-scale metabolic model of an organism or community that the file does not name. It holds 16 reactions and 24 genes.
The model file names no subsystems; reactions are grouped by the subsystem or pathway that their identifiers have in BiGG, VMH, KEGG or MetaCyc, so a group may be only a fragment of its pathway.

1. L-serine ammonia-lyase (rxn00165_c0), EC 4.3.1.17, 4.3.1.19
   L-Serine → NH3 + Pyruvate  (cytosol)
   Genes: Veillonellaceae_bacterium.CDS.2141_mRNA and Veillonellaceae_bacterium.CDS.2141

2. ATP:L-aspartate 4-phosphotransferase (rxn00337_c0), EC 2.7.2.4
   ATP + L-Aspartate ⇌ ADP + 4-Phospho-L-aspartate  (cytosol)
   Genes: Veillonellaceae_bacterium.CDS.2329_mRNA and Veillonellaceae_bacterium.CDS.2329

3. L-Aspartate-4-semialdehyde:NADP+ oxidoreductase (phosphorylating) (rxn01643_c0), EC 1.2.1.11
   NADPH + H+ + 4-Phospho-L-aspartate → NADP + Phosphate + L-Aspartate4-semialdehyde  (cytosol)

4. L-Homoserine:NAD+ oxidoreductase (rxn01301_c0), EC 1.1.1.3
   NAD + L-Homoserine ⇌ NADH + H+ + L-Aspartate4-semialdehyde  (cytosol)
   Genes: Veillonellaceae_bacterium.CDS.686 and Veillonellaceae_bacterium.CDS.686_mRNA

5. L-Homoserine:NADP+ oxidoreductase (rxn01302_c0), EC 1.1.1.3
   NADP + L-Homoserine ⇌ NADPH + H+ + L-Aspartate4-semialdehyde  (cytosol)
   Genes: Veillonellaceae_bacterium.CDS.686 and Veillonellaceae_bacterium.CDS.686_mRNA

6. ATP:(R)-glycerate 3-phosphotransferase (rxn01102_c0), EC 2.7.1.31
   ATP + Glycerate → ADP + H+ + 3-Phosphoglycerate  (cytosol)
   Genes: Veillonellaceae_bacterium.CDS.498_mRNA and Veillonellaceae_bacterium.CDS.498

7. D-Glycerate:NADP+ 2-oxidoreductase (rxn01013_c0), EC 1.1.1.79, 1.1.1.81
   NADP + Glycerate ⇌ NADPH + H+ + Hydroxypyruvate  (cytosol)
   Genes: Veillonellaceae_bacterium.CDS.284

8. D-Glycerate:NAD+ 2-oxidoreductase (rxn01011_c0), EC 1.1.1.29, 1.1.1.26, 1.1.1.81
   NAD + Glycerate ⇌ NADH + H+ + Hydroxypyruvate  (cytosol)
   Genes: Veillonellaceae_bacterium.CDS.284

9. ATP:L-homoserine O-phosphotransferase (rxn01300_c0), EC 2.7.1.39
   ATP + L-Homoserine → ADP + H+ + O-Phospho-L-homoserine  (cytosol)
   Genes: Veillonellaceae_bacterium.CDS.1631_mRNA and Veillonellaceae_bacterium.CDS.1631

10. O-phospho-L-homoserine phosphate-lyase (adding water;L-threonine-forming) (rxn01069_c0), EC 4.2.3.1, 4.2.99.2
   H2O + O-Phospho-L-homoserine → Phosphate + L-Threonine  (cytosol)
   Genes: Veillonellaceae_bacterium.CDS.678_mRNA and Veillonellaceae_bacterium.CDS.678 and Veillonellaceae_bacterium.CDS.1632 and Veillonellaceae_bacterium.CDS.1632_mRNA

11. L-threonine ammonia-lyase (2-oxobutanoate-forming) (rxn00737_c0), EC 4.3.1.19
   L-Threonine → NH3 + 2-Oxobutyrate  (cytosol)
   Genes: Veillonellaceae_bacterium.CDS.2141_mRNA and Veillonellaceae_bacterium.CDS.2141

12. choline dehydrogenase (rxn10770_c0), EC 1.1.1.1
   NAD + Choline ⇌ NADH + H+ + Betaine aldehyde  (cytosol)
   Genes: Veillonellaceae_bacterium.CDS.209

13. L-serine hydro-lyase [adding 1-C-(indol-3-yl)glycerol 3-phosphate; L-tryptophan and glyceraldehyde-3-phosphate-forming] (rxn01964_c0), EC 4.2.1.20
   L-Serine + Indoleglycerol phosphate → H2O + L-Tryptophan + Glyceraldehyde3-phosphate  (cytosol)
   Genes: Veillonellaceae_bacterium.CDS.1525_mRNA and Veillonellaceae_bacterium.CDS.70 and Veillonellaceae_bacterium.CDS.1525 and Veillonellaceae_bacterium.CDS.70_mRNA and Veillonellaceae_bacterium.CDS.2171_mRNA and Veillonellaceae_bacterium.CDS.2171

14. 3-Phosphoserine:2-oxoglutarate aminotransferase (rxn02914_c0), EC 2.6.1.52
   2-Oxoglutarate + phosphoserine ⇌ L-Glutamate + 3-Phosphonooxypyruvate  (cytosol)
   Genes: Veillonellaceae_bacterium.CDS.1404_mRNA and Veillonellaceae_bacterium.CDS.1404

15. 5,10-Methylenetetrahydrofolate:glycine hydroxymethyltransferase (rxn00692_c0), EC 2.1.2.1
   L-Serine + Tetrahydrofolate → H2O + Glycine + 5-10-Methylenetetrahydrofolate  (cytosol)

16. Succinyl-CoA:glycine C-succinyl-transferase(decarboxylating) (rxn00599_c0), EC 2.3.1.37
   Glycine + H+ + Succinyl-CoA → CoA + CO2 + 5-Aminolevulinate  (cytosol)